Sulfur metabolism in Ralstonia pseudosolanacearum GMI1000
Subsystem of KBase model GCF_000009125.1, a genome-scale metabolic model of Ralstonia pseudosolanacearum GMI1000. It holds 4 reactions and 4 genes.
The model file names no subsystems; reactions are grouped by the subsystem or pathway that their identifiers have in BiGG, VMH, KEGG or MetaCyc, so a group may be only a fragment of its pathway.

1. AMP,sulfite:thioredoxin-disulfide oxidoreductase(adenosine-5'-phosphosulfate-forming) (rxn05256_c0), EC 1.8.4.10
   APS + trdrd → AMP + H+ + Sulfite + trdox  (cytosol)
   Genes: RS_RS12160

2. hydrogen-sulfide:NADP+ oxidoreductase (rxn00623_c0), EC 1.8.1.2, 1.8.2.2
   3 H2O + 3 NADP + H2S ⇌ 3 NADPH + 3 H+ + Sulfite  (cytosol)
   Genes: RS_RS12170 and RS_RS09400

3. adenosine 3',5'-bisphosphate,sulfite:oxidized-thioredoxin oxidoreductase (3'-phosphoadenosine-5'-phosphosulfate -forming) (rxn05239_c0), EC 1.8.4.8
   3-phosphoadenylylsulfate + trdrd → Adenosine 3-5-bisphosphate + H+ + Sulfite + trdox  (cytosol)
   Genes: RS_RS12160

4. FMNH2-dependent monooxygenase (methanesulfonate) (rxn08468_c0), EC 1.14.14.34
   O2 + FMNH2 + methanesulfonate → H2O + FMN + Formaldehyde + H+ + Sulfite  (cytosol)
   Genes: RS_RS06715

Genes: RS_RS12160, RS_RS06715, RS_RS12170, RS_RS09400